Lipoic acid metabolism in Homo sapiens
Subsystem of blankName (MetNetComp/sbml2escher), a genome-scale metabolic model of Homo sapiens. It holds 4 reactions and 3 genes.

1. MAR06397, EC 1.8.1.4
   H+ + lipoic acid + NADH <=> dihydrolipoate + NAD+  (cytosol)
   Genes: DLD

2. octanoyl-[acp]:protein N6-octanoyltransferase, EC 2.3.1.181
   apoA1 + octanoyl-[ACP] => [ACP] + [protein]-N6-(octanoyl)lysine  (cytosol)
   Genes: LIPT2
   Rhea 17666, 17665; KEGG R07766, R07769; MetaNetX MNXR111354

3. [protein]-N6-(octanoyl)-L-lysine:an [Fe-S] cluster scaffold protein carrying a [4Fe-4S]2+ cluster sulfurtransferase, EC 2.8.1.8
   [protein]-N6-(octanoyl)lysine + 5 H+ + 7 NADPH + 2 PAPS + 2 SAM => [protein]-N6-(lipoyl)lysine + 2 5-deoxyadenosine + 6 H2O + 2 methionine + 7 NADP+ + 2 PAP  (cytosol)
   Genes: LIAS
   Rhea 16586, 16585; KEGG R07767, R07768; MetaNetX MNXR111355

4. protein N6-(dihydrolipoyl)lysine:NAD+ oxidoreductase, EC 1.8.1.4
   [protein]-N6-(lipoyl)lysine + H+ + NADH <=> [protein]-N6-(dihydrolipoyl)lysine + NAD+  (cytosol)
   Genes: DLD
   KEGG R08550; MetaNetX MNXR112089